Burkholderia xenovorans LB400 SEED model (ModelSEED/ProjectNotebooks): Arginine and Ornithine Degradation
Organism: Paraburkholderia xenovorans LB400
7 reactions and 10 genes.

1. L-1-Pyrroline-5-carboxylate:NAD+ oxidoreductase (rxn00503), EC 1.5.1.12
   2 H2O + NAD + 1-Pyrroline-5-carboxylate <=> NADH + L-Glutamate + H+  (cytosol)
   Genes: peg.8066

2. N2-succinyl-L-ornithine:2-oxoglutarate 5-aminotransferase (rxn02944), EC 2.6.1.81
   2-Oxoglutarate + N2-Succinyl-L-ornithine <=> L-Glutamate + N-Succinyl-L-glutamate 5-semialdehyde  (cytosol)
   Genes: peg.7689

3. N-succinyl-L-glutamate amidohydrolase (rxn00291), EC 3.5.1.96
   H2O + N-Succinyl-L-glutamate <=> L-Glutamate + Succinate  (cytosol)
   Genes: peg.7684

4. N-succinyl-L-glutamate 5-semialdehyde:NAD+ oxidoreductase (rxn03422), EC 1.2.1.71
   H2O + NAD + N-Succinyl-L-glutamate 5-semialdehyde <=> NADH + 2 H+ + N-Succinyl-L-glutamate  (cytosol)
   Genes: peg.7686

5. L-Arginine iminohydrolase (rxn00395), EC 3.5.3.6
   H2O + L-Arginine => NH3 + Citrulline  (cytosol)
   Genes: (peg.6212) or (peg.8290)

6. N2-succinyl-L-arginine iminohydrolase (decarboxylating) (rxn02927), EC 3.5.3.23
   2 H2O + 2 H+ + N2-Succinyl-L-arginine => CO2 + 2 NH3 + N2-Succinyl-L-ornithine  (cytosol)
   Genes: peg.7685

7. L-Ornithine ammonia-lyase(cyclizing) (rxn00471), EC 4.3.1.12
   Ornithine => NH3 + H+ + L-Proline  (cytosol)
   Genes: (peg.3826) or (peg.4539) or (peg.5329)